filtered-Reactions.tbl (DriesClose/Validation-PaRMMoSaHN): L-glutamate degradation XI (reductive Stickland reaction)
Organism: an organism or community that the file does not name
10 reactions and 5 genes.

1. L-Glutamate:NAD+ oxidoreductase (deaminating), EC 1.4.1.2
   H2O + NAD + L-Glutamate <-> H+ + NH3 + NADH + 2-Oxoglutarate  (cytosol)
   Genes: BCPNCO_03940

2. (S)-alpha-hydroxyglutarate dehydrogenase, EC 1.1.1.399
   NAD + (S)-2-Hydroxyglutarate <-> H+ + NADH + 2-Oxoglutarate  (cytosol)
   Genes: BCPNCO_00100

3. rxn11732, EC 1.1.1.399
   NAD + 2-Hydroxyglutarate <-> H+ + NADH + 2-Oxoglutarate  (cytosol)
   Genes: BCPNCO_00100

4. KETOGLUTREDUCT-RXN, EC 1.1.1.399
   NAD + (R)-2-Hydroxyglutarate <-> H+ + NADH + 2-Oxoglutarate  (cytosol)
   Genes: BCPNCO_00100

5. Butyryl-CoA dehydrogenase (Etf complex), EC 1.3.1.109
   2 NADH + Crotonyl-CoA + 2 Oxidizedferredoxin -> 2 NAD + Butyryl-CoA + 2 Reducedferredoxin  (cytosol)
   Genes: BCPNCO_12975 or BCPNCO_13890

6. Butanoyl-CoA:acetate CoA-transferase, EC 2.8.3.1, 2.8.3.8
   Acetate + Butyryl-CoA <-> Acetyl-CoA + Butyrate  (cytosol)
   Genes: BCPNCO_19945

7. Acetoacetyl-CoA:acetate CoA-transferase, EC 2.8.3.1, 2.8.3.8
   Acetoacetyl-CoA + Acetate <-> Acetyl-CoA + Acetoacetate  (cytosol)
   Genes: BCPNCO_19945

8. 3-hydroxy-5-oxohexanoyl-CoA:acetate CoA-transferase, EC 2.8.3.1, 2.8.3.8
   H+ + Acetyl-CoA + 3-Hydroxy-5-oxohexanoate <-> Acetate + 3-Hydroxy-5-oxohexanoyl-CoA  (cytosol)
   Genes: BCPNCO_19945

9. Acyl-CoA:acetate CoA-transferase, EC 2.8.3.1, 2.8.3.8
   Acetate + Acyl-CoA -> H+ + Acetyl-CoA + Alkanate  (cytosol)
   Genes: BCPNCO_19945

10. Acetyl-CoA:hexanoate-CoA transferase, EC 2.8.3.1, 2.8.3.8
   Acetyl-CoA + Hexanoate <-> Acetate + Hexanoyl-CoA  (cytosol)
   Genes: BCPNCO_19945

Genes: BCPNCO_03940, BCPNCO_19945, BCPNCO_00100, BCPNCO_12975, BCPNCO_13890